Model Exported from COBRA Toolbox (emilpaulitz/PCM): Oxidative phosphate pentose cycle
Organism: an organism or community that the file does not name
22 reactions and 10 genes.

reaction | equation | compartment | EC | gene rule | PMID
R01056: D-ribose-5-phosphate aldose-ketose-isomerase | D-Ribose 5-phosphate → Ribulose 5-phosphate | chloroplast | 5.3.1.6 | ATTul_0_3G13890 | -
R01056_REV: D-ribose-5-phosphate aldose-ketose-isomerase (reversible) | Ribulose 5-phosphate → D-Ribose 5-phosphate | chloroplast | 5.3.1.6 | ATTul_0_3G13890 | -
R06863_REV_EXP_1: D-sedoheptulose-7-phosphate:thiamin diphosphate glycolaldehydetransferase (reversible) | D-Ribose 5-phosphate + alpha,beta-Dihydroxyethyl-TPP → ThPP, Thiamine pyrophosphate + 2 H+, proton + Sedoheptulose 7-phosphate | chloroplast | 2.2.1.1 | ATTul_0_2G44070 | -
R06861_EXP_1: D-xylulose-5-phosphate:thiamin diphosphate glycolaldehydetransferase; | ThPP, Thiamine pyrophosphate + 2 H+, proton + Xylulose 5-phosphate → Glyceraldehyde 3-phosphate + alpha,beta-Dihydroxyethyl-TPP | chloroplast | 2.2.1.1 | ATTul_0_2G44070 | -
R06861_REV_EXP_1: D-xylulose-5-phosphate:thiamin diphosphate glycolaldehydetransferase; (reversible) | Glyceraldehyde 3-phosphate + alpha,beta-Dihydroxyethyl-TPP → ThPP, Thiamine pyrophosphate + 2 H+, proton + Xylulose 5-phosphate | chloroplast | 2.2.1.1 | ATTul_0_2G44070 | -
R06861_EXP_2: D-xylulose-5-phosphate:thiamin diphosphate glycolaldehydetransferase; | ThPP, Thiamine pyrophosphate + 2 H+, proton + Xylulose 5-phosphate → Glyceraldehyde 3-phosphate + alpha,beta-Dihydroxyethyl-TPP | chloroplast | 2.2.1.1 | ATTul_0_3G55330 | -
R06861_REV_EXP_2: D-xylulose-5-phosphate:thiamin diphosphate glycolaldehydetransferase; (reversible) | Glyceraldehyde 3-phosphate + alpha,beta-Dihydroxyethyl-TPP → ThPP, Thiamine pyrophosphate + 2 H+, proton + Xylulose 5-phosphate | chloroplast | 2.2.1.1 | ATTul_0_3G55330 | -
R06863_EXP_1: D-sedoheptulose-7-phosphate:thiamin diphosphate glycolaldehydetransferase | ThPP, Thiamine pyrophosphate + 2 H+, proton + Sedoheptulose 7-phosphate → D-Ribose 5-phosphate + alpha,beta-Dihydroxyethyl-TPP | chloroplast | 2.2.1.1 | ATTul_0_2G44070 | -
R06863_REV_EXP_2: D-sedoheptulose-7-phosphate:thiamin diphosphate glycolaldehydetransferase (reversible) | D-Ribose 5-phosphate + alpha,beta-Dihydroxyethyl-TPP → ThPP, Thiamine pyrophosphate + 2 H+, proton + Sedoheptulose 7-phosphate | chloroplast | 2.2.1.1 | ATTul_0_3G55330 | -
R06863_EXP_2: D-sedoheptulose-7-phosphate:thiamin diphosphate glycolaldehydetransferase | ThPP, Thiamine pyrophosphate + 2 H+, proton + Sedoheptulose 7-phosphate → D-Ribose 5-phosphate + alpha,beta-Dihydroxyethyl-TPP | chloroplast | 2.2.1.1 | ATTul_0_3G55330 | -
R02739_REV: alpha-D-Glucose 6-phosphate ketol-isomerase (reversible) | 2 H+, proton + beta-D-glucose 6-phosphate → alpha-D-Glucose 6-phosphate | chloroplast | 5.3.1.9 | ATTul_0_4G31990 | -
R02739: alpha-D-Glucose 6-phosphate ketol-isomerase | alpha-D-Glucose 6-phosphate → 2 H+, proton + beta-D-glucose 6-phosphate | chloroplast | 5.3.1.9 | ATTul_0_4G31990 | -
R08575: sedoheptulose-7-phosphate:D-glyceraldehyde-3-phosphate glyceronetransferase | 2 H+, proton + Glyceraldehyde 3-phosphate + Sedoheptulose 7-phosphate → D-Fructose 6-phosphate + Erythrose 4-phosphate | chloroplast | 2.2.1.2 | ATTul_0_5G21110 | -
R02740_REV: alpha-D-Glucose 6-phosphate ketol-isomerase (reversible) | D-Fructose 6-phosphate → alpha-D-Glucose 6-phosphate | chloroplast | 5.3.1.9 | ATTul_0_4G31990 | -
R02740: alpha-D-Glucose 6-phosphate ketol-isomerase | alpha-D-Glucose 6-phosphate → D-Fructose 6-phosphate | chloroplast | 5.3.1.9 | ATTul_0_4G31990 | -
R08575_REV: sedoheptulose-7-phosphate:D-glyceraldehyde-3-phosphate glyceronetransferase (reversible) | D-Fructose 6-phosphate + Erythrose 4-phosphate → 2 H+, proton + Glyceraldehyde 3-phosphate + Sedoheptulose 7-phosphate | chloroplast | 2.2.1.2 | ATTul_0_5G21110 | -
R02736_EXP_1: beta-D-glucose-6-phosphate:NADP+ 1-oxoreductase | Nicotinamide adenine dinucleotide phosphate + beta-D-glucose 6-phosphate → Nicotinamide adenine dinucleotide phosphate - reduced + H+, proton + Glucono-delta-lactone-6-phosphate | chloroplast | 1.1.1.49 | ATTul_0_1G18220 | -
R02736_EXP_2: beta-D-glucose-6-phosphate:NADP+ 1-oxoreductase | Nicotinamide adenine dinucleotide phosphate + beta-D-glucose 6-phosphate → Nicotinamide adenine dinucleotide phosphate - reduced + H+, proton + Glucono-delta-lactone-6-phosphate | chloroplast | 1.1.1.49 | ATTul_0_1G32550 | -
R02736_EXP_3: beta-D-glucose-6-phosphate:NADP+ 1-oxoreductase | Nicotinamide adenine dinucleotide phosphate + beta-D-glucose 6-phosphate → Nicotinamide adenine dinucleotide phosphate - reduced + H+, proton + Glucono-delta-lactone-6-phosphate | chloroplast | 1.1.1.49 | ATTul_0_5G20820 | -
R02736_EXP_4: beta-D-glucose-6-phosphate:NADP+ 1-oxoreductase | Nicotinamide adenine dinucleotide phosphate + beta-D-glucose 6-phosphate → Nicotinamide adenine dinucleotide phosphate - reduced + H+, proton + Glucono-delta-lactone-6-phosphate | chloroplast | 1.1.1.49 | ATTul_0_5G35850 | -
R01529_REV: D-Ribulose-5-phosphate 3-epimerase (reversible) | Xylulose 5-phosphate → Ribulose 5-phosphate | chloroplast | 5.1.3.1 | ATTul_0_5G59730 | -
R01529: D-Ribulose-5-phosphate 3-epimerase | Ribulose 5-phosphate → Xylulose 5-phosphate | chloroplast | 5.1.3.1 | ATTul_0_5G59730 | -